AGORA2 Streptococcus agalactiae STIR CD 27: Glycine, serine, alanine, and threonine metabolism
Organism: Streptococcus agalactiae STIR CD 27
16 reactions and 17 genes.

reaction | equation | compartment | EC | gene rule | PMID
O3-Acetyl-L-serine acetate-lyase (adding 3,4-dihydroxypyridin-1-yl) | 3,4-Dihydroxypyridine + O-Acetyl-L-serine <=> 3-(3,4-Dihydroxypyridin-1-yl)-L-alanine + Acetate + 2 proton | cytosol | - | SAG0131_RS117015 or WP_000262522.1 | -
aspartate kinase, irreversible | L-aspartate + ATP => 4-Phospho-L-aspartate + ADP | cytosol | - | 1154855.3.848.peg | -
aspartate-semialdehyde dehydrogenase | L-Aspartate 4-semialdehyde + Nicotinamide adenine dinucleotide phosphate + hydrogenphosphate <=> 4-Phospho-L-aspartate + proton + Nicotinamide adenine dinucleotide phosphate - reduced | cytosol | 1.2.1.11 | 1154855.3.1970_2.peg | -
choline dehydrogenase | Choline + Nicotinamide adenine dinucleotide => betaine aldehyde + proton + Nicotinamide adenine dinucleotide - reduced | cytosol | 1.1.1.-, 1.1.1.1 | SAG0131_RS113950 or SAG0131_RS113945 or QOR44_RS07990 [WP_001200719.1] | -
glycine cleavage complex | S-Aminomethyldihydrolipoylprotein + 5,6,7,8-Tetrahydrofolate => Dihydrolipolprotein + 5,10-Methylenetetrahydrofolate + Ammonium | cytosol | 2.1.2.10 | WP_000685111.1 or SAG0131_RS114075 | -
Glycine Hydroxymethyltransferase, Reversible | L-serine + 5,6,7,8-Tetrahydrofolate <=> Glycine + Water + 5,10-Methylenetetrahydrofolate | cytosol | 2.1.2.1 | 1154855.3.1991.peg | -
Threonine Aldolase | L-threonine <=> Acetaldehyde + Glycine | cytosol | 4.1.2.5 | 1154855.3.1843.peg | -
glycerate dehydrogenase | proton + 3-hydroxypyruvate + Nicotinamide adenine dinucleotide - reduced <=> D-glycerate + Nicotinamide adenine dinucleotide | cytosol | 1.1.1.29 | SAG0131_RS111970 or SAG0131_RS111970 or SAG0131_RS111970 | -
Glycerate dehydrogenase (NADP) | proton + 3-hydroxypyruvate + Nicotinamide adenine dinucleotide phosphate - reduced <=> D-glycerate + Nicotinamide adenine dinucleotide phosphate | cytosol | 1.1.1.79, 1.1.1.81 | SAG0131_RS111970 or SAG0131_RS111970 | -
homoserine dehydrogenase (NADH) | L-homoserine + Nicotinamide adenine dinucleotide <=> L-Aspartate 4-semialdehyde + proton + Nicotinamide adenine dinucleotide - reduced | cytosol | 1.1.1.3 | 1154855.3.2036.peg | -
homoserine dehydrogenase (NADPH) | L-homoserine + Nicotinamide adenine dinucleotide phosphate <=> L-Aspartate 4-semialdehyde + proton + Nicotinamide adenine dinucleotide phosphate - reduced | cytosol | 1.1.1.3 | 1154855.3.2036.peg | -
homoserine kinase | ATP + L-homoserine => ADP + proton + O-phosphonato-L-homoserine(2-) | cytosol | 2.7.1.39 | 1154855.3.2035_6.peg | -
Threonine Synthase | Water + O-phosphonato-L-homoserine(2-) => hydrogenphosphate + L-threonine | cytosol | 4.2.3.1 | 1154855.3.1389.peg | -
L-Threonine Deaminase | L-threonine => 2-Oxobutanoate + Ammonium | cytosol | 4.3.1.19 | - | -
Phosphoserine Transaminase | 3-phosphonatooxypyruvate(3-) + L-glutamate => 2-Oxoglutarate + O-Phospho-L-serine | cytosol | 2.6.1.52 | 1154855.3.692_2.peg | -
Phosphoserine Phosphatase (L-Serine) | Water + O-Phospho-L-serine => hydrogenphosphate + L-serine | cytosol | 3.1.3.3 | 1154855.3.1649_4.peg | -

Genes: SAG0131_RS117015, WP_000262522.1, 1154855.3.1970_2.peg, 1154855.3.848.peg, SAG0131_RS113950, SAG0131_RS113945, QOR44_RS07990, WP_000685111.1, SAG0131_RS114075, 1154855.3.1991.peg, SAG0131_RS111970, 1154855.3.2036.peg, 1154855.3.2035_6.peg, 1154855.3.692_2.peg, 1154855.3.1649_4.peg, 1154855.3.1843.peg, 1154855.3.1389.peg